hh2_transposed_filled_constrained (YahyaFarooqi/AntiGEM): Valine, leucine and isoleucine degradation
Organism: Bacillus subtilis subsp. subtilis str. 168
3 reactions and 4 genes.
The model file names no subsystems; reactions are grouped by the subsystem or pathway that their identifiers have in BiGG, VMH, KEGG or MetaCyc, so a group may be only a fragment of its pathway.

- 4-Methyl-2-oxopentanoate + CoA + NAD+ <-> CO2 + Isovaleryl-CoA + NADH in the cytosol. 2-oxoisovalerate dehydrogenase (acylating; 4-methyl-2-oxopentaoate) (EC 1.2.1.25), encoded by bkdAA [BSU24050] and bkdAB [BSU24040] and bkdB [BSU24030] and lpdV [BSU24060]. Rhea 25179, 25180; KEGG R01651; MetaNetX MNXR102172.
- 3-Methyl-2-oxobutanoate + CoA + NAD+ -> CO2 + Isobutyryl-CoA + NADH in the cytosol. 2-oxoisovalerate dehydrogenase (acylating; 3-methyl-2-oxobutanoate) (EC 1.2.1.25), encoded by bkdAA [BSU24050] and bkdAB [BSU24040] and bkdB [BSU24030] and lpdV [BSU24060]. Rhea 13997, 13999; KEGG R01210; MetaNetX MNXR102173.
- (S)-3-Methyl-2-oxopentanoate + CoA + NAD+ -> 2-Methylbutanoyl-CoA + CO2 + NADH in the cytosol. 2-oxoisovalerate dehydrogenase (acylating; 3-methyl-2-oxopentanoate) (EC 1.2.1.25), encoded by bkdAA [BSU24050] and bkdAB [BSU24040] and bkdB [BSU24030] and lpdV [BSU24060]. Rhea 30907, 30908; MetaNetX MNXR102174.

Genes: bkdAA, bkdAB, bkdB, lpdV